Pentose phosphate pathway in an organism or community that the file does not name
Subsystem of iIS312_Trypomastigote_20260219_7027 (ranaabarghout/kinGEMs), a genome-scale metabolic model of an organism or community that the file does not name. It holds 19 reactions and 13 genes.
The model file names no subsystems; reactions are grouped by the subsystem or pathway that their identifiers have in BiGG, VMH, KEGG or MetaCyc, so a group may be only a fragment of its pathway.

1. Phosphoribosylpyrophosphate synthetase (PRPPS_copy1), EC 2.7.6.1
   ATP C10H12N5O13P3 + Alpha-D-Ribose 5-phosphate → AMP C10H12N5O7P + H+ + 5-Phospho-alpha-D-ribose 1-diphosphate  (cytosol)
   Genes: TCDM_01624 or TCDM_02935 or TCDM_04347 or TCDM_07491

2. Beta-D-Glucose-6-phosphate NADP+ 1-oxoreductase (G6PBDH), EC 1.1.1.363, 1.1.1.49
   Beta D glucose 6 phosphate C6H11O9P + NADP+ → 6-phospho-D-glucono-1,5-lactone + H+ + NADPH  (cytosol)
   Genes: TCDM_11676

3. 6-phosphogluconolactonase (PGL), EC 3.1.1.31
   6-phospho-D-glucono-1,5-lactone + H2O → 6-Phospho-D-gluconate + H+  (cytosol)
   Genes: TCDM_11574

4. Phosphogluconate dehydrogenase (GND), EC 1.1.1.44, 1.1.1.351
   6-Phospho-D-gluconate + NADP+ → CO2 + NADPH + D-Ribulose 5-phosphate  (cytosol)
   Genes: TCDM_00158

5. Ribulose 5-phosphate 3-epimerase (RPE), EC 5.1.3.1
   D-Ribulose 5-phosphate → D-Xylulose 5-phosphate  (cytosol)
   Genes: TCDM_00120

6. Transketolase (TKT1), EC 2.2.1.1
   Alpha-D-Ribose 5-phosphate + D-Xylulose 5-phosphate → Glyceraldehyde 3-phosphate + Sedoheptulose 7-phosphate  (cytosol)
   Genes: TCDM_07253

7. Transaldolase (TALA), EC 2.2.1.2
   Glyceraldehyde 3-phosphate + Sedoheptulose 7-phosphate → D-Erythrose 4-phosphate + D-Fructose 6-phosphate  (cytosol)
   Genes: TCDM_08056

8. Transketolase (TKT2), EC 2.2.1.1
   D-Erythrose 4-phosphate + D-Xylulose 5-phosphate → D-Fructose 6-phosphate + Glyceraldehyde 3-phosphate  (cytosol)
   Genes: TCDM_07253

9. Glucose-6-phosphatedehydrogenase,glycosomal (G6PDHg)
   Beta D glucose 6 phosphate C6H11O9P + NADP+ → 6-phospho-D-glucono-1,5-lactone + H+ + NADPH  (peroxisome/glyoxysome)
   Genes: TCDM_11676

10. 6-phosphogluconolactonase,glycosomal (PGLg)
   6-phospho-D-glucono-1,5-lactone + H2O → 6-Phospho-D-gluconate + H+  (peroxisome/glyoxysome)
   Genes: TCDM_11574

11. Ribose-5-phosphate isomerase (RPI), EC 5.3.1.6
   Alpha-D-Ribose 5-phosphate → D-Ribulose 5-phosphate  (cytosol)
   Genes: TCDM_14453

12. Gluconatekinase,glycosomal (GNKg)
   ATP C10H12N5O13P3 + D Gluconate C6H11O7 → 6-Phospho-D-gluconate + ADP C10H12N5O10P2 + H+  (peroxisome/glyoxysome)

13. Deoxyribokinase,glycosomal (DRBKg)
   ATP C10H12N5O13P3 + Deoxyribose C5H10O4 → 2-Deoxy-D-ribose 5-phosphate + ADP C10H12N5O10P2 + H+  (peroxisome/glyoxysome)
   Genes: TCDM_01953

14. Deoxyribose-phosphatealdolase,glycosomal (DRPArg)
   2-Deoxy-D-ribose 5-phosphate → Acetaldehyde + Glyceraldehyde 3-phosphate  (peroxisome/glyoxysome)

15. Ribokinase,glycosomal (RBKrg)
   ATP C10H12N5O13P3 + D-Ribose → ADP C10H12N5O10P2 + H+ + Alpha-D-Ribose 5-phosphate  (peroxisome/glyoxysome)
   Genes: TCDM_01953

16. Ribose-5-phosphateisomerase,glycosomal (RPIg)
   Alpha-D-Ribose 5-phosphate → D-Ribulose 5-phosphate  (peroxisome/glyoxysome)
   Genes: TCDM_14453

17. Ribulose5-phosphate3-epimerase,glycosomal (RPEg)
   D-Ribulose 5-phosphate → D-Xylulose 5-phosphate  (peroxisome/glyoxysome)
   Genes: TCDM_06074

18. Transketolase,glycosomal (TKT2g)
   D-Erythrose 4-phosphate + D-Xylulose 5-phosphate → D-Fructose 6-phosphate + Glyceraldehyde 3-phosphate  (peroxisome/glyoxysome)
   Genes: TCDM_07253

19. Transketolase,glycosomal (TKT1g)
   Alpha-D-Ribose 5-phosphate + D-Xylulose 5-phosphate → Glyceraldehyde 3-phosphate + Sedoheptulose 7-phosphate  (peroxisome/glyoxysome)
   Genes: TCDM_07253